Organism: Rattus norvegicus
Category: Metabolic
Propagated by homology from PW019179

## Description
A triglyceride (TG, triacylglycerol, TAG, or triacylglyceride) is an ester derived from glycerol and three fatty acids. Triglycerides are the main constituents of body fat in humans and other animals, as well as vegetable fat. They are also present in the blood to enable the bidirectional transference of adipose fat and blood glucose from the liver, and are a major component of human skin oils. (Wikipedia) De novo biosynthesis of triglycerides is also known as the phosphatidic acid pathway, and it is mainly associated with the liver and adipose tissue. All membrane-localized enzymes are coloured dark green in the image. First, dihydroxyacetone phosphate (or glycerone phosphate) from glycolysis is used by the cytosolic enzyme glycerol-3-phosphate dehydrogenase [NAD(+)] to synthesize sn-glycerol 3-phosphate. Second, the mitochondrial outer membrane enzyme glycerol-3-phosphate acyltransferase esterifies an acyl-group to the sn-1 position of sn-glycerol 3-phosphate to form 1-acyl-sn-glycerol 3-phosphate (lysophosphatidic acid or LPA). The next three steps are localized to the endoplasmic reticulum membrane. The enzyme 1-acyl-sn-glycerol-3-phosphate acyltransferase converts LPA into phosphatidic acid (1,2-diacyl-sn-glycerol 3-phosphate) by esterifying an acyl-group to the sn-2 position of the glycerol backbone. Next, magnesium-dependent phosphatidate phosphatase catalyzes the conversion of phosphatidic acid into diacylglycerol. Last, the enzyme diacylglycerol O-acyltransferase synthesizes triacylglycerol from diacylglycerol and a fatty acyl-CoA.

## Reactions among these elements
1. PA(18:0/16:0) + Water => DG(18:0/16:0/0:0) + Phosphate; enzyme: Phosphatidate phosphatase
2. DG(18:0/16:0/0:0) + Stearidonoyl-CoA => TG(18:0/16:0/18:4(6Z,9Z,12Z,15Z)) + Coenzyme A; enzyme: Diacylglycerol O-acyltransferase
3. Dihydroxyacetone phosphate + NADH => Glycerol 3-phosphate + NAD; enzyme: Glycerol-3-phosphate dehydrogenase [NAD(+)], cytoplasmic
4. Stearoyl-CoA + Glycerol 3-phosphate => Coenzyme A + LysoPA(18:0/0:0); enzyme: Glycerol-3-phosphate acyltransferase (Gpat2), glycerol-3-phosphate acyltransferase

## Proteins
Glycerol-3-phosphate dehydrogenase [NAD(+)], cytoplasmic (Gpd1, Q5I0F4)

## Metabolites
Coenzyme A; DG(18:0/16:0/0:0); Dihydroxyacetone phosphate; Glycerol 3-phosphate; Hydrogen Ion; LysoPA(18:0/0:0); NAD; NADH; PA(18:0/16:0); Phosphate; Stearidonoyl-CoA; Stearoyl-CoA; TG(18:0/16:0/18:4(6Z,9Z,12Z,15Z)); Water

Pathway: De Novo Triacylglycerol Biosynthesis TG(18:0/16:0/18:4(6Z,9Z,12Z,15Z)) (PW170181)